One subsystem of Path2Models BMID000000141984, a genome-scale metabolic model of Mycobacterium tuberculosis KZN 4207: 22 reactions and 57 genes.
The model assigns no subsystems; reactions are grouped by the KEGG pathway of their KEGG reaction, so a group may be only a fragment of its pathway. Arrows are two-way because the pipeline did not curate directions.

1. succinyl-CoA:acetoacetate CoA-transferase, EC 2.8.3.5
   acetoacetate + succinyl-CoA(5-) ⇌ acetoacetyl-CoA(4-) + succinate(2-)  (intracellular)
   Genes: TBSG_01478 or TBSG_01479
   KEGG R00410

2. Acetyl-CoA:acetyl-CoA C-acetyltransferase, EC 2.3.1.16, 2.3.1.9
   CoA + acetoacetyl-CoA(4-) ⇌ 2 acetyl-CoA(4-)  (intracellular)
   Genes: TBSG_00248 or TBSG_02138 or TBSG_02669 or TBSG_02863 or TBSG_02929 or TBSG_03095 or TBSG_03151 or TBSG_03589 or TBSG_03612 or TBSG_03622
   KEGG R00238

3. 3-Methylcrotonoyl-CoA:carbon-dioxide ligase (ADP-forming), EC 6.4.1.4
   H(+) + ADP + phosphate + 3-methylglutaconyl-CoA ⇌ ATP + 3-methylbut-2-enoyl-CoA + bicarbonate  (intracellular)
   Genes: TBSG_01480
   KEGG R04138

4. Propanoyl-CoA:carbon-dioxide ligase (ADP-forming), EC 6.4.1.3
   H(+) + (S)-methylmalonyl-CoA(5-) + ADP + phosphate ⇌ ATP + bicarbonate + propionyl-CoA(4-)  (intracellular)
   Genes: TBSG_03035 or TBSG_03351
   KEGG R01859

5. (S)-Methylmalonate semialdehyde:NAD+ oxidoreductase (CoA-propanoylating), EC 1.2.1.27
   CoA + NAD(+) + (S)-methylmalonate semialdehyde ⇌ NADH(2-) + CO(2) + propionyl-CoA(4-)  (intracellular)
   Genes: TBSG_00771
   KEGG R00935

6. R07603, EC 1.2.4.4
   2 H(+) + (S)-3-methyl-2-oxovalerate + Thiamine diphosphate ⇌ CO(2) + 2-Methyl-1-hydroxybutyl-TPP  (intracellular)
   Genes: TBSG_00469 or TBSG_00815 or TBSG_03374
   KEGG R07603

7. R07604, EC 1.2.4.4
   H(+) + [Dihydrolipoyllysine-residue (2-methylpropanoyl)transferase] S-(2-methylbutanoyl)dihydrolipoyllysine + Thiamine diphosphate ⇌ 2-Methyl-1-hydroxybutyl-TPP + Enzyme N6-(lipoyl)lysine  (intracellular)
   Genes: TBSG_00469 or TBSG_00815 or TBSG_03374
   KEGG R07604

8. enzyme N6-(dihydrolipoyl)lysine:NAD+ oxidoreductase, EC 1.8.1.4
   H(+) + NADH(2-) + Enzyme N6-(lipoyl)lysine ⇌ dihydrolipoylprotein + NAD(+)  (intracellular)
   Genes: TBSG_00469 or TBSG_00815 or TBSG_03374 or TBSG_01528 or TBSG_01529 or TBSG_01777 or TBSG_01485 or TBSG_01486 or TBSG_01487 or TBSG_01749 or TBSG_03167
   KEGG R07618

9. (S)-2-methylbutanoyl-CoA:enzyme N6-(dihydrolipoyl)lysine S-(2-methylbutanoyl)transferase, EC 2.3.1.168
   dihydrolipoylprotein + 2-methylbutanoyl-CoA ⇌ CoA + [Dihydrolipoyllysine-residue (2-methylpropanoyl)transferase] S-(2-methylbutanoyl)dihydrolipoyllysine  (intracellular)
   Genes: TBSG_00469 or TBSG_00815 or TBSG_03374
   KEGG R03174

10. 3-Hydroxy-2-methylpropanoate:NAD+ oxidoreductase, EC 1.1.1.31, 1.1.1.35
   3-hydroxy-2-isobutyrate + NAD(+) ⇌ H(+) + NADH(2-) + (S)-methylmalonate semialdehyde  (intracellular)
   Genes: TBSG_03150 or MetaCyc_GH4Y_777_MONOMER
   KEGG R05066

11. L-3-amino-isobutanoate:2-oxoglutarate aminotransferase, EC 2.6.1.22
   2-oxoglutarate + (S)-3-aminoisobutyric acid zwitterion ⇌ L-glutamate + (S)-methylmalonate semialdehyde  (intracellular)
   Genes: TBSG_01393
   KEGG R04188

12. L-Valine:2-oxoglutarate aminotransferase, EC 2.6.1.42, 2.6.1.6
   3-methyl-2-oxobutanoate + L-glutamate ⇌ L-valine zwitterion + 2-oxoglutarate  (intracellular)
   Genes: TBSG_01782 or TBSG_00344 or MetaCyc_GH4Y_1811_MONOMER
   KEGG R01214

13. L-Isoleucine:2-oxoglutarate aminotransferase, EC 2.6.1.42, 2.6.1.67
   2-oxoglutarate + L-isoleucine zwitterion ⇌ (S)-3-methyl-2-oxovalerate + L-glutamate  (intracellular)
   Genes: TBSG_01782 or MetaCyc_GH4Y_1811_MONOMER
   KEGG R02199

14. L-Isoleucine:oxygen oxidoreductase (deaminating), EC 1.4.3.2
   H2O + L-isoleucine zwitterion + dioxygen ⇌ NH4(+) + hydrogen peroxide + (S)-3-methyl-2-oxovalerate  (intracellular)
   Genes: TBSG_01782
   KEGG R02197

15. L-leucine:NAD+ oxidoreductase (deaminating), EC 1.4.1.9
   H(+) + NADH(2-) + NH4(+) + 4-methyl-2-oxopentanoate ⇌ L-leucine zwitterion + H2O + NAD(+)  (intracellular)
   Genes: TBSG_01782
   KEGG R01088

16. L-Leucine:2-oxoglutarate aminotransferase, EC 2.6.1.42, 2.6.1.6, 2.6.1.67
   4-methyl-2-oxopentanoate + L-glutamate ⇌ L-leucine zwitterion + 2-oxoglutarate  (intracellular)
   Genes: TBSG_01782 or MetaCyc_GH4Y_1811_MONOMER
   KEGG R01090

17. (2S,3S)-3-hydroxy-2-methylbutanoyl-CoA:NAD+ oxidoreductase, EC 1.1.1.178, 1.1.1.35
   H(+) + NADH(2-) + 2-methylacetoacetyl-CoA(4-) ⇌ (2S,3S)-3-hydroxy-2-methylbutanoyl-CoA(4-) + NAD(+)  (intracellular)
   Genes: TBSG_03150
   KEGG R04203

18. (2S,3S)-3-Hydroxy-2-methylbutanoyl-CoA hydro-liase, EC 4.2.1.17
   H2O + 2-methylbut-2-enoyl-CoA ⇌ (2S,3S)-3-hydroxy-2-methylbutanoyl-CoA(4-)  (intracellular)
   Genes: TBSG_00225 or TBSG_00461 or TBSG_00645 or TBSG_00690 or TBSG_00692 or TBSG_00935 or TBSG_01150 or TBSG_01305 or TBSG_01498 or TBSG_02067 or TBSG_02521 or TBSG_02856 or TBSG_02857 or TBSG_02933 or TBSG_02934 or TBSG_03037 or TBSG_03104 or TBSG_03150 or TBSG_03447 or TBSG_03448 or TBSG_03582 or TBSG_03616 or TBSG_03844
   KEGG R04204

19. L-Valine:NAD+ oxidoreductase(deaminating), EC 1.4.1.23, 1.4.1.9
   H(+) + NADH(2-) + NH4(+) + 3-methyl-2-oxobutanoate ⇌ L-valine zwitterion + H2O + NAD(+)  (intracellular)
   Genes: TBSG_00344 or TBSG_01782
   KEGG R01434

20. 3-Hydroxyisopentyl-CoA hydro-lyase, EC 4.2.1.17
   H2O + 3-methylbut-2-enoyl-CoA ⇌ 3-hydroxyisovaleryl-CoA  (intracellular)
   Genes: TBSG_00225 or TBSG_00461 or TBSG_00645 or TBSG_00690 or TBSG_00692 or TBSG_00935 or TBSG_01150 or TBSG_01305 or TBSG_01498 or TBSG_02067 or TBSG_02521 or TBSG_02856 or TBSG_02857 or TBSG_02933 or TBSG_02934 or TBSG_03037 or TBSG_03104 or TBSG_03150 or TBSG_03447 or TBSG_03448 or TBSG_03582 or TBSG_03616 or TBSG_03844
   KEGG R04137

21. (R)-Methylmalonyl-CoA CoA-carbonylmutase, EC 5.4.99.2
   succinyl-CoA(5-) ⇌ (R)-methylmalonyl-CoA(5-)  (intracellular)
   Genes: TBSG_02498 or TBSG_02499
   KEGG R00833

22. (S)-3-Hydroxyisobutyryl-CoA hydro-lyase, EC 4.2.1.17
   H2O + methacrylyl-CoA ⇌ (S)-3-hydroxyisobutyryl-CoA  (intracellular)
   Genes: TBSG_00225 or TBSG_00461 or TBSG_00645 or TBSG_00690 or TBSG_00692 or TBSG_00935 or TBSG_01150 or TBSG_01305 or TBSG_01498 or TBSG_02067 or TBSG_02521 or TBSG_02856 or TBSG_02857 or TBSG_02933 or TBSG_02934 or TBSG_03037 or TBSG_03104 or TBSG_03150 or TBSG_03447 or TBSG_03448 or TBSG_03582 or TBSG_03616 or TBSG_03844
   KEGG R04224

Subsystem: Valine, leucine and isoleucine degradation